Oxidative Phosphorylation in Brucella anthropi ATCC 49188
Subsystem of KBase model GCF_000017405.1, a genome-scale metabolic model of Brucella anthropi ATCC 49188. It holds 13 reactions and 27 genes.
The model file names no subsystems; reactions are grouped by the subsystem or pathway that their identifiers have in BiGG, VMH, KEGG or MetaCyc, so a group may be only a fragment of its pathway.

1. hydrogenase (ubiquinone-8: 2 protons) (rxn10118_c0), EC 1.18.99.1
   2 H+ [cytosol] + H2 [cytosol] + Ubiquinone-8 [cytosol] → 2 H+ [extracellular space] + Ubiquinol-8 [cytosol]
   Genes: OANT_RS18300

2. succinate dehyrdogenase (rxn10126_c0)
   FADH2 + Ubiquinone-8 → FAD + H+ + Ubiquinol-8  (cytosol)
   Genes: (OANT_RS04925 and OANT_RS04930) or OANT_RS04915 or OANT_RS04920

3. quinone reductase (rxn08976_c0), EC 1.6.5.2, 1.6.5.3
   NADH + H+ + 2-Demethylmenaquinone 8 → NAD + 2-Demethylmenaquinol 8  (cytosol)
   Genes: OANT_RS18005

4. Glucose dehydrogenase (ubiquinone-8 as acceptor) (rxn10116_c0)
   H2O [cytosol] + D-Glucose [cytosol] + Ubiquinone-8 [extracellular space] → H+ [cytosol] + GLCN [cytosol] + Ubiquinol-8 [extracellular space]
   Genes: OANT_RS01555

5. NAD(P) transhydrogenase (rxn10125_c0), EC 1.6.1.1
   NADH [cytosol] + NADP [cytosol] + 2 H+ [extracellular space] ⇌ NAD [cytosol] + NADPH [cytosol] + 2 H+ [cytosol]
   Genes: OANT_RS07150 and OANT_RS07155 and OANT_RS07145

6. lactate oxidation (rxn08792_c0), EC 1.1.2.3
   L-Lactate + Ubiquinone-8 → Pyruvate + Ubiquinol-8  (cytosol)
   Genes: OANT_RS07475

7. formate dehydrogenase (quinone-8: 2 protons) (rxn10114_c0), EC 1.2.2.1
   Formate [cytosol] + 3 H+ [cytosol] + Ubiquinone-8 [cytosol] → CO2 [cytosol] + 2 H+ [extracellular space] + Ubiquinol-8 [cytosol]
   Genes: OANT_RS14845 and OANT_RS14840 and OANT_RS14835 and OANT_RS14850

8. Nitrate reductase (Ubiquinol-8) (rxn10120_c0), EC 1.7.99.4
   2 H+ [cytosol] + Nitrate [cytosol] + Ubiquinol-8 [cytosol] → H2O [cytosol] + 2 H+ [extracellular space] + Nitrite [cytosol] + Ubiquinone-8 [cytosol]
   Genes: OANT_RS14995 and OANT_RS15000 and OANT_RS14990 and OANT_RS15005

9. Nitrate reductase (Menaquinol-8) (rxn10121_c0)
   2 H+ [cytosol] + Nitrate [cytosol] + Menaquinol 8 [cytosol] ⇌ H2O [cytosol] + 2 H+ [extracellular space] + Nitrite [cytosol] + Menaquinone 8 [cytosol]
   Genes: OANT_RS14995 and OANT_RS15000 and OANT_RS14990 and OANT_RS15005

10. NADH dehydrogenase (menaquinone-8 & 0 protons) (rxn08971_c0), EC 1.6.5.3
   NADH + H+ + Menaquinone 8 → NAD + Menaquinol 8  (cytosol)
   Genes: OANT_RS18005

11. cytochrome oxidase bd (menaquinol-8: 2 protons) (rxn10806_c0)
   0.5 O2 [cytosol] + 2 H+ [cytosol] + Menaquinol 8 [cytosol] → H2O [cytosol] + 2 H+ [extracellular space] + Menaquinone 8 [cytosol]
   Genes: OANT_RS08455 or OANT_RS00250 or OANT_RS18300 or OANT_RS08450 or OANT_RS00260 or OANT_RS18305 or OANT_RS04915 or OANT_RS00265 or OANT_RS00255

12. glycerol-3-phosphate dehydrogenase (menaquinone-8) (rxn08557_c0), EC 1.1.99.5
   Glycerol-3-phosphate + Menaquinone 8 → Glycerone-phosphate + Menaquinol 8  (cytosol)
   Genes: OANT_RS01430

13. L-Lactate dehydrogenase (menaquinone) (rxn08793_c0), EC 1.1.2.3
   L-Lactate + Menaquinone 8 → Pyruvate + Menaquinol 8  (cytosol)
   Genes: OANT_RS07475